Nitrogen cycle - Brevibacillus sedimenti
KEGG pathway ased01310
Organism: Brevibacillus sedimenti (Prokaryotes > Bacteria > Bacilli > Brevibacillus)
Genes are placed on KEGG's reference pathway by orthology. The organism may not use every step.
Only part of this genome's gene assignments is listed here.
Class: Pathway map

This map is essentially the same as map00910 Nitrogen metabolism, but an emphasis here is how chemical compounds are transformed as a biogeochemical cycle and how different microorganisms are involved in specific transformation processes represented by KEGG module M numbers. They include: nitrogen fixation of converting atmospheric nitrogen to ammonia by diazotrophs, such as Rhizobium and Klebsiella, nitrification or oxidation of ammonia to nitrite and nitrate by denitrifying bacteria, such as Nitrosospira, denitrification or reduction of nitrate ultimately to molecular nitrogen by denitrifying bacteria, such as Pseudomonas, dissimilatory nitrate reduction from nitrate to ammonia by many bacteria including Enterobacteria, and annamox or anaerobic ammonium oxidation for conversion of nitrite and ammonium ion directly to molecular nitrogen by certain Planctomycetota. In the nitrogen cycle, eukaryotes are involved only in the energy-consuming assimilatory nitrate reduction. More details of organism groups responsible for each transformation step can be viewed from Taxonomy mapping.

Assimilatory nitrate reduction, nitrate => ammonia (module M00531, partly present)
1. Nitrate => Nitrite. Nitrite + Acceptor + H2O <=> Nitrate + Reduced acceptor (R00798, EC 1.7.99.-). Catalysed by nitrate reductase / nitrite oxidoreductase, alpha subunit: IRT44_09295; nitrate reductase / nitrite oxidoreductase, beta subunit: narH (IRT44_09300); nitrate reductase gamma subunit: narI (IRT44_09310).
2. Nitrite => Ammonia. Ammonia + 2 H2O + 6 Oxidized ferredoxin <=> Nitrite + 6 Reduced ferredoxin + 6 H+ (R00790, EC 1.7.7.1). Catalysed by ferredoxin-nitrite reductase: IRT44_00990.

Further reactions
Nitric oxide => Nitrous oxide. 2 Nitric oxide + 2 Ferrocytochrome c + 2 H+ <=> Nitrous oxide + 2 Ferricytochrome c + H2O (R00294, EC 1.7.2.5). Catalysed by nitric oxide reductase subunit B: IRT44_09330, IRT44_17285.
Nitrate => Nitrite. Nitrate + Hydroquinone <=> Nitrite + Quinone + H2O (R09497, EC 1.7.5.1). Catalysed by nitrate reductase / nitrite oxidoreductase, alpha subunit: IRT44_09295; nitrate reductase / nitrite oxidoreductase, beta subunit: narH; nitrate reductase gamma subunit: narI.
